One subsystem of Pelotomaculum_0 (cgj-tang/MAMBO_MCMC_run), a genome-scale metabolic model of Pelotomaculum thermopropionicum SI: 16 reactions and 15 genes.
The model file names no subsystems; reactions are grouped by the subsystem or pathway that their identifiers have in BiGG, VMH, KEGG or MetaCyc, so a group may be only a fragment of its pathway.

reaction | equation | compartment | EC | gene rule | PMID
acetyl CoA L serine O acetyltransferase | Acetyl-CoA + L-Serine -> CoA + O-Acetyl-L-serine | cytosol_0 | 2.3.1.30 | fig|370438.4.peg.329 | -
O3 acetyl L serine hydrogen sulfide 2 amino 2 carboxyethyltransferase | H2S + O-Acetyl-L-serine -> Acetate + L-Cysteine | cytosol_0 | 2.5.1.47, 2.5.1.65 | (fig|370438.4.peg.280) or (fig|370438.4.peg.2919) | -
D cysteine sulfide lyase deaminating pyruvate forming | H2O + D-Cysteine <-> NH3 + Pyruvate + H+ + H2S | cytosol_0 | 4.4.1.15 | fig|370438.4.peg.2041 | -
3-Mercaptopyruvate:cyanide sulfurtransferase | Sulfite + Mercaptopyruvate <-> Pyruvate + H2S2O3 | cytosol_0 | 2.8.1.2 | fig|370438.4.peg.582 | -
O acetyl L homoserine acetate lyase L homocysteine forming | H2S2O3 + O-Acetyl-L-homoserine + trdrd -> Acetate + H+ + Sulfite + Homocysteine + trdox | cytosol_0 | - | fig|370438.4.peg.287 | -
S-Adenosyl-L-homocysteine hydrolase | H2O + S-Adenosyl-homocysteine <-> Homocysteine + Adenosine | cytosol_0 | 3.3.1.1 | fig|370438.4.peg.1944 | -
5-Methyltetrahydrofolate:L-homocysteine S-methyltransferase | Homocysteine + 5-Methyltetrahydrofolate -> L-Methionine + Tetrahydrofolate | cytosol_0 | 2.1.1.13 | unknown gene | -
ATP L methionine S adenosyltransferase | H2O + ATP + L-Methionine -> Phosphate + PPi + S-Adenosyl-L-methionine + H+ | cytosol_0 | 2.5.1.6 | fig|370438.4.peg.3090 | -
S adenosyl L methionine carboxy lyase 5 deoxy 5 adenosyl3 aminopropylmethylsulfonium forming | S-Adenosyl-L-methionine + H+ -> CO2 + S-Adenosylmethioninamine | cytosol_0 | 4.1.1.50 | fig|370438.4.peg.1633 | -
S-Adenosylmethioninamine:putrescine 3-aminopropyltransferase | Putrescine + S-Adenosylmethioninamine -> H+ + 5-Methylthioadenosine + Spermidine | cytosol_0 | 2.5.1.16 | fig|370438.4.peg.1062 | -
S methyl 5 thioadenosine phosphate S methyl 5 thio alpha D ribosyl transferase | Phosphate + 5-Methylthioadenosine <-> Adenine + methylthioribose-1-phosphate | cytosol_0 | 2.4.2.28 | fig|370438.4.peg.1946 | -
5-Methylthio-5-deoxy-D-ribose-1-phosphate ketol-isomerase | methylthioribose-1-phosphate <-> methylthioribulose-1-phosphate | cytosol_0 | 5.3.1.23 | fig|370438.4.peg.1945 | -
O4 succinyl L homoserine hydrogen sulfide S 3 amino 3 carboxypropyltransferase | H2S + O-Succinyl-L-homoserine -> Succinate + Homocysteine | cytosol_0 | 2.5.1.-, 2.5.1.48 | fig|370438.4.peg.287 | -
O acetyl L homoserine hydrogen sulfide S 3 amino 3 carboxypropyltransferase | H2S + O-Acetyl-L-homoserine -> Acetate + Homocysteine | cytosol_0 | 2.5.1.49, 4.2.99.10 | fig|370438.4.peg.287 | -
Acetyl-CoA:L-homoserine O-acetyltransferase | Acetyl-CoA + L-Homoserine -> CoA + O-Acetyl-L-homoserine | cytosol_0 | 2.3.1.31 | (fig|370438.4.peg.284) or (fig|370438.4.peg.558) | -
3-Mercaptolactate:NAD+ oxidoreductase | NAD + 3-Mercaptolactate <-> NADH + H+ + Mercaptopyruvate | cytosol_0 | 1.1.1.27 | fig|370438.4.peg.849 | -

Subsystem: Cysteine and methionine metabolism